Pathway: Pentose phosphate pathway - Klebsiella oxytoca CAV1374
KEGG pathway koc00030
Organism: Klebsiella oxytoca CAV1374 (Prokaryotes > Bacteria > Enterobacteria > Klebsiella)
Projected from a reference pathway through KEGG orthologs, so not all of it need apply to this organism.
Class: Metabolism > Carbohydrate metabolism

The pentose phosphate pathway is a process of glucose turnover that produces NADPH as reducing equivalents and pentoses as essential parts of nucleotides. There are two different phases in the pathway. One is irreversible oxidative phase in which glucose-6P is converted to ribulose-5P by oxidative decarboxylation, and NADPH is generated. The other is reversible non-oxidative phase in which phosphorylated sugars are interconverted to generate xylulose-5P, ribulose-5P, and ribose-5P. Phosphoribosyl pyrophosphate (PRPP) formed from ribose-5P is an activated compound used in the biosynthesis of histidine and purine/pyrimidine nucleotides. This pathway map also shows the Entner-Doudoroff pathway where 6-P-gluconate is dehydrated and then cleaved into pyruvate and glyceraldehyde-3P.

## Pentose phosphate pathway (Pentose phosphate cycle) (module M00004, complete in this genome)
Step 1: beta-D-Glucose 6-phosphate => D-Glucono-1,5-lactone 6-phosphate. beta-D-Glucose 6-phosphate + NADP+ <=> D-Glucono-1,5-lactone 6-phosphate + NADPH + H+ (R02736, EC 1.1.1.363, 1.1.1.49). Catalysed by glucose-6-phosphate 1-dehydrogenase: AB185_17985. Alternatively: beta-D-Glucose 6-phosphate + NAD+ <=> D-Glucono-1,5-lactone 6-phosphate + NADH + H+ (R10907, EC 1.1.1.363). Catalysed by glucose-6-phosphate 1-dehydrogenase: AB185_17985.
Step 2: D-Glucono-1,5-lactone 6-phosphate => 6-Phospho-D-gluconate. D-Glucono-1,5-lactone 6-phosphate + H2O <=> 6-Phospho-D-gluconate (R02035, EC 3.1.1.31). Catalysed by 6-phosphogluconolactonase: AB185_27315, AB185_33360.
Step 3: 6-Phospho-D-gluconate => D-Ribulose 5-phosphate. 6-Phospho-D-gluconate + NADP+ <=> D-Ribulose 5-phosphate + CO2 + NADPH + H+ (R01528, EC 1.1.1.44). Catalysed by 6-phosphogluconate dehydrogenase: AB185_16820. Alternatively: 6-Phospho-D-gluconate + NAD+ <=> D-Ribulose 5-phosphate + CO2 + NADH + H+ (R10221, EC 1.1.1.343). Catalysed by 6-phosphogluconate dehydrogenase: AB185_16820.
Step 4: D-Ribulose 5-phosphate <=> D-Xylulose 5-phosphate (R01529, EC 5.1.3.1). Catalysed by ribulose-phosphate 3-epimerase: AB185_09175.
Step 5: From the product of step 3: D-Ribulose 5-phosphate <=> D-Ribose 5-phosphate. D-Ribose 5-phosphate <=> D-Ribulose 5-phosphate (R01056, EC 5.3.1.6). Catalysed by ribose 5-phosphate isomerase A: AB185_11595; ribose 5-phosphate isomerase B: AB185_34305.
Step 6: D-Ribose 5-phosphate + D-Xylulose 5-phosphate <=> Sedoheptulose 7-phosphate + D-Glyceraldehyde 3-phosphate. Sedoheptulose 7-phosphate + D-Glyceraldehyde 3-phosphate <=> D-Ribose 5-phosphate + D-Xylulose 5-phosphate (R01641, EC 2.2.1.1). Catalysed by transketolase: AB185_15665, AB185_15670, AB185_26510, AB185_26515, AB185_11505, AB185_27080, AB185_27085, AB185_28290, AB185_28295, AB185_15060.
Step 7: Sedoheptulose 7-phosphate + D-Glyceraldehyde 3-phosphate <=> D-Erythrose 4-phosphate + D-Fructose 6-phosphate (R08575, EC 2.2.1.2). Catalysed by transaldolase: AB185_32020.
Step 8: D-Erythrose 4-phosphate + D-Xylulose 5-phosphate <=> D-Fructose 6-phosphate + D-Glyceraldehyde 3-phosphate. D-Fructose 6-phosphate + D-Glyceraldehyde 3-phosphate <=> D-Erythrose 4-phosphate + D-Xylulose 5-phosphate (R01067, EC 2.2.1.1). Catalysed by transketolase: AB185_15665, AB185_15670, AB185_26510, AB185_26515, AB185_11505, AB185_27080, AB185_27085, AB185_28290, AB185_28295, AB185_15060.
Step 9: D-Fructose 6-phosphate <=> alpha-D-Glucose 6-phosphate. alpha-D-Glucose 6-phosphate <=> D-Fructose 6-phosphate (R13199, EC 5.3.1.9). Catalysed by glucose-6-phosphate isomerase: pgi (AB185_05395); glucose-6-phosphate isomerase, archaeal: AB185_13830.
Step 10: alpha-D-Glucose 6-phosphate <=> beta-D-Glucose 6-phosphate (R02739, EC 5.3.1.9). Catalysed by glucose-6-phosphate isomerase: pgi; glucose-6-phosphate isomerase, archaeal: AB185_13830.

## Formaldehyde assimilation, ribulose monophosphate pathway (module M00345, complete in this genome)
Step 1: D-Ribulose 5-phosphate + Formaldehyde <=> D-arabino-Hex-3-ulose 6-phosphate (R05338, EC 4.1.2.43). Catalysed by 3-hexulose-6-phosphate synthase: AB185_13840.
Step 2: D-arabino-Hex-3-ulose 6-phosphate <=> D-Fructose 6-phosphate (R05339, EC 5.3.1.27). Catalysed by 6-phospho-3-hexuloisomerase: AB185_13835.
Step 3: D-Fructose 6-phosphate => D-Fructose 1,6-bisphosphate. ATP + D-Fructose 6-phosphate <=> ADP + D-Fructose 1,6-bisphosphate (R00756, EC 2.7.1.11). Catalysed by 6-phosphofructokinase 1: AB185_06545, AB185_06825; 6-phosphofructokinase 2: AB185_18925.
Step 4: D-Fructose 1,6-bisphosphate <=> D-Glyceraldehyde 3-phosphate. D-Fructose 1,6-bisphosphate <=> Glycerone phosphate + D-Glyceraldehyde 3-phosphate (R01068, EC 4.1.2.13). Catalysed by fructose-bisphosphate aldolase, class II: AB185_06810, AB185_11545, AB185_07750, AB185_07755; fructose-bisphosphate aldolase, class I: AB185_16480.

## Entner-Doudoroff pathway, glucose-6P => glyceraldehyde-3P + pyruvate (module M00008, complete in this genome)
Step 1: beta-D-Glucose 6-phosphate => D-Glucono-1,5-lactone 6-phosphate. Reaction R02736 (AB185_17985), as in step 1 of module M00004.
Step 2: D-Glucono-1,5-lactone 6-phosphate => 6-Phospho-D-gluconate. Reaction R02035 (AB185_27315, AB185_33360), as in step 2 of module M00004.
Step 3: 6-Phospho-D-gluconate => 2-Dehydro-3-deoxy-6-phospho-D-gluconate. 6-Phospho-D-gluconate <=> 2-Dehydro-3-deoxy-6-phospho-D-gluconate + H2O (R02036, EC 4.2.1.12). Catalysed by phosphogluconate dehydratase: AB185_17990.
Step 4: 2-Dehydro-3-deoxy-6-phospho-D-gluconate <=> D-Glyceraldehyde 3-phosphate + Pyruvate (R05605, EC 4.1.2.14). Catalysed by 2-dehydro-3-deoxyphosphogluconate aldolase / (4S)-4-hydroxy-2-oxoglutarate aldolase: AB185_17995; 2-dehydro-3-deoxy-phosphogluconate aldolase: AB185_11680.

## Further reactions
D-Ribose 5-phosphate <=> 5-Phospho-alpha-D-ribose 1-diphosphate. ATP + D-Ribose 5-phosphate <=> AMP + 5-Phospho-alpha-D-ribose 1-diphosphate (R01049, EC 2.7.6.1). Catalysed by ribose-phosphate pyrophosphokinase: AB185_09275, AB185_18645.
2-Dehydro-3-deoxy-D-gluconate => 2-Dehydro-3-deoxy-6-phospho-D-gluconate. ATP + 2-Dehydro-3-deoxy-D-gluconate <=> ADP + 2-Dehydro-3-deoxy-6-phospho-D-gluconate (R01541, EC 2.7.1.45). Catalysed by 2-dehydro-3-deoxygluconokinase: AB185_08320, AB185_08515.
D-Fructose 1,6-bisphosphate => D-Fructose 6-phosphate. D-Fructose 1,6-bisphosphate + H2O <=> D-Fructose 6-phosphate + Orthophosphate (R00762, EC 3.1.3.11). Catalysed by fructose-1,6-bisphosphatase II: AB185_07850; fructose-1,6-bisphosphatase I: AB185_33445.
alpha-D-Glucose 6-phosphate <=> beta-D-Fructose 6-phosphate (R02740, EC 5.3.1.9). Catalysed by glucose-6-phosphate isomerase: pgi; glucose-6-phosphate isomerase, archaeal: AB185_13830.
D-Gluconic acid => 6-Phospho-D-gluconate. ATP + D-Gluconic acid <=> ADP + 6-Phospho-D-gluconate (R01737, EC 2.7.1.12). Catalysed by gluconokinase: gntK (AB185_09015).
D-Gluconic acid <=> 2-Keto-D-gluconic acid. D-Gluconic acid + NADP+ <=> 2-Keto-D-gluconic acid + NADPH + H+ (R01739, EC 1.1.1.215). Catalysed by glyoxylate/hydroxypyruvate/2-ketogluconate reductase: AB185_08310.
D-Ribose <=> D-Ribose 5-phosphate. ATP + D-Ribose <=> ADP + D-Ribose 5-phosphate (R01051, EC 2.7.1.15). Catalysed by ribokinase: AB185_07030, AB185_22900, AB185_11915.
alpha-D-Ribose 1-phosphate <=> D-Ribose 5-phosphate (R01057, EC 5.4.2.2, 5.4.2.7). Catalysed by phosphoglucomutase: AB185_03430, AB185_27715; phosphopentomutase: AB185_32145.
2-Deoxy-D-ribose 1-phosphate <=> 2-Deoxy-D-ribose 5-phosphate (R02749, EC 5.4.2.7). Catalysed by phosphopentomutase: AB185_32145.
2-Deoxy-D-ribose 5-phosphate <=> D-Glyceraldehyde 3-phosphate. 2-Deoxy-D-ribose 5-phosphate <=> D-Glyceraldehyde 3-phosphate + Acetaldehyde (R01066, EC 4.1.2.4). Catalysed by deoxyribose-phosphate aldolase: AB185_11930, AB185_32155.
Deoxyribose <=> 2-Deoxy-D-ribose 5-phosphate. 2-Deoxy-D-ribose 5-phosphate + ADP <=> Deoxyribose + ATP (R02750, EC 2.7.1.15). Catalysed by ribokinase: AB185_07030, AB185_22900, AB185_11915.
D-Glucose => D-Glucono-1,5-lactone. D-Glucose + Ubiquinone <=> D-Glucono-1,5-lactone + Ubiquinol (R06620, EC 1.1.5.2). Catalysed by quinoprotein glucose dehydrogenase: AB185_31305.
D-Ribose 1,5-bisphosphate => 5-Phospho-alpha-D-ribose 1-diphosphate. D-Ribose 1,5-bisphosphate + ATP <=> 5-Phospho-alpha-D-ribose 1-diphosphate + ADP (R06836, EC 2.7.4.23). Catalysed by ribose 1,5-bisphosphokinase: AB185_34290.
2-Amino-2-deoxy-D-gluconate => D-Glucosaminate-6-phosphate. 2-Amino-2-deoxy-D-gluconate + Protein N(pi)-phospho-L-histidine <=> D-Glucosaminate-6-phosphate + Protein histidine (R10407, EC 2.7.1.203). Catalysed by D-glucosaminate PTS system EIIA component: AB185_11705; D-glucosaminate PTS system EIIB component: AB185_11700; D-glucosaminate PTS system EIIC component: AB185_11695; D-glucosaminate PTS system EIID component: AB185_11690.
D-Glucosaminate-6-phosphate => 2-Dehydro-3-deoxy-6-phospho-D-gluconate. D-Glucosaminate-6-phosphate <=> 2-Dehydro-3-deoxy-6-phospho-D-gluconate + Ammonia (R10408, EC 4.3.1.29). Catalysed by D-glucosaminate-6-phosphate ammonia-lyase: AB185_11685.

## Modules complete in this genome
Glucuronate degradation, glucuronate => pyruvate + glyceraldehyde-3P (M00061)
Formaldehyde assimilation, ribulose monophosphate pathway (M00345)
Pentose phosphate pathway (Pentose phosphate cycle) (M00004)
PRPP biosynthesis, ribose-5P => PRPP (M00005)
Pentose phosphate pathway, oxidative phase, glucose-6P => ribulose-5P (M00006)
Pentose phosphate pathway, non-oxidative phase, fructose-6P => ribose-5P (M00007)
Entner-Doudoroff pathway, glucose-6P => glyceraldehyde-3P + pyruvate (M00008)
Galacturonate degradation, bacteria, galacturonate => pyruvate + glyceraldehyde-3P (M00631)
Pentose phosphate pathway, archaea, fructose-6P => ribose-5P (M00580)
